Fatty acid elongation in an organism or community that the file does not name
Subsystem of Selenomonas_5 (cgj-tang/MAMBO_MCMC_run), a genome-scale metabolic model of an organism or community that the file does not name. It holds 6 reactions and 1 gene.
The model file names no subsystems; reactions are grouped by the subsystem or pathway that their identifiers have in BiGG, VMH, KEGG or MetaCyc, so a group may be only a fragment of its pathway.

- (S)-3-Hydroxytetradecanoyl-CoA ⇌ H2O + (2E)-Tetradecenoyl-CoA in the cytosol_0. (S)-3-Hydroxytetradecanoyl-CoA hydro-lyase (EC 4.2.1.17, 4.2.1.74), encoded by kb|g.2532.peg.912.
- (S)-Hydroxydecanoyl-CoA ⇌ H2O + (2E)-Decenoyl-CoA in the cytosol_0. (S)-Hydroxydecanoyl-CoA hydro-lyase (EC 4.2.1.17, 4.2.1.74), encoded by kb|g.2532.peg.912.
- (S)-3-Hydroxydodecanoyl-CoA ⇌ H2O + (2E)-Dodecenoyl-CoA in the cytosol_0. (S)-3-Hydroxydodecanoyl-CoA hydro-lyase (EC 4.2.1.17, 4.2.1.74), encoded by kb|g.2532.peg.912.
- (S)-Hydroxyhexanoyl-CoA ⇌ H2O + (2E)-Hexenoyl-CoA in the cytosol_0. (S)-Hydroxyhexanoyl-CoA hydro-lyase (EC 4.2.1.-, 4.2.1.17, 4.2.1.74), encoded by kb|g.2532.peg.912.
- (S)-3-Hydroxyhexadecanoyl-CoA ⇌ H2O + (2E)-Hexadecenoyl-CoA in the cytosol_0. (S)-3-Hydroxyhexadecanoyl-CoA hydro-lyase (EC 4.2.1.17, 4.2.1.74), encoded by kb|g.2532.peg.912.
- (S)-Hydroxyoctanoyl-CoA ⇌ H2O + (2E)-Octenoyl-CoA in the cytosol_0. (S)-Hydroxyoctanoyl-CoA hydro-lyase (EC 4.2.1.17, 4.2.1.74), encoded by kb|g.2532.peg.912.